Pathway: Protein processing in endoplasmic reticulum - Calothrix sp. PCC 7507
KEGG pathway calo04141
Organism: Calothrix sp. PCC 7507 (Prokaryotes > Bacteria > Cyanobacteriota > Calothrix)
Derived from the reference map by orthology, which does not show that the pathway is active here.
Class: Genetic Information Processing > Folding, sorting and degradation

The endoplasmic reticulum (ER) is a subcellular organelle where proteins are folded with the help of lumenal chaperones. Newly synthesized peptides enter the ER via the sec61 pore and are glycosylated. Correctly folded proteins are packaged into transport vesicles that shuttle them to the Golgi complex. Misfolded proteins are retained within the ER lumen in complex with molecular chaperones. Proteins that are terminally misfolded bind to BiP and are directed toward degradation through the proteasome in a process called ER-associated degradation (ERAD). Accumulation of misfolded proteins in the ER causes ER stress and activates a signaling pathway called the unfolded protein response (UPR). In certain severe situations, however, the protective mechanisms activated by the UPR are not sufficient to restore normal ER function and cells die by apoptosis.

Genes
Cal7507_2139: ATP-binding region ATPase domain protein [K04079]
Cal7507_4031: heat shock protein Hsp20 [K13993]
